AGORA2 Mogibacterium sp CM50, a genome-scale metabolic model of Mogibacterium sp CM50: subsystems with one or two reactions
Reactions are grouped by the subsystem they have in other AGORA2 strains.

Propanoate metabolism
1. Acetoacetyl Coenzyme A:Acetate Coa-Transferase (AACOAT), EC 6.2.1.16
   Acetoacetate + ATP + CoA -> Acetoacetyl-CoA + AMP + Diphosphate  (cytoplasm)
   Genes: unknown gene and (HMPREF1152_RS04430 or HMPREF1152_RS03400 or HMPREF1152_RS00510 or HMPREF1152_RS04435)

Benzoate degradation
1. 4-carboxymuconolactone decarboxylase (CMLDC), EC 4.1.1.44
   2-Carboxy-2,5-dihydro-5-oxofuran-2-acetate + H+ -> 5-Oxo-4,5-dihydrofuran-2-acetate + CO2  (cytoplasm)
   Genes: HMPREF1152_RS03240

Fructose and mannose metabolism
1. D-Fructose 1-Phosphate D-Glyceraldehyde-3-Phosphate-Lyase (FBA2), EC 4.1.2.13
   D-Fructose 1-phosphate <-> Dihydroxyacetone phosphate + D-Glyceraldehyde  (cytoplasm)
   Genes: HMPREF1152_RS06190
2. Phosphomannomutase (PMANM), EC 5.4.2.8
   D-Mannose 1-phosphate <-> D-Mannose 6-phosphate  (cytoplasm)
   Genes: HMPREF1152_RS04280

Urea cycle
1. L-Glutamate 5-Semialdehyde Dehydratase (Spontaneous) (G5SADs)
   L-Glutamate 5-semialdehyde -> 1-Pyrroline-5-carboxylate + H2O + H+  (cytoplasm)

Galactose metabolism
1. UTP-Glucose-1-Phosphate Uridylyltransferase (GALU), EC 2.7.7.9
   D-Glucose 1-phosphate + H+ + UTP <-> Diphosphate + UDPglucose  (cytoplasm)
2. UDPglucose 4-Epimerase (UDPG4E), EC 5.1.3.2
   UDPglucose <-> UDP-D-galactose(2-)  (cytoplasm)
   Genes: HMPREF1152_RS05805

tRNA Charging
1. Glutamyl-tRNA synthetase (GLUTRS), EC 6.1.1.17
   ATP + L-glutamate + tRNA (Glu) -> AMP + L-Glutamyl-tRNA(Glu) + Diphosphate  (cytoplasm)
   Genes: HMPREF1152_RS02705

Tetrahydrobiopterin metabolism
1. GTP Cyclohydrolase I (GTPCI), EC 3.5.4.16
   GTP + H2O -> 7,8-dihydroneopterin 3-triphosphate(4-) + Formate + H+  (cytoplasm)
   Genes: HMPREF1152_RS07520

Histidine metabolism
1. Histidinol-phosphate aminotransferase (EC 2.6.1.9) (HSTPTr)
   2-Oxoglutarate + L-Histidinol phosphate <-> L-glutamate + 3-(Imidazol-4-yl)-2-oxopropyl phosphate  (cytoplasm)
   Genes: (HMPREF1152_RS04315 or HMPREF1152_RS01155) and unknown gene

Inositol phosphate metabolism
1. inositol 2 dehydrogenase (INS2D), EC 1.1.1.18
   myo-inositol + NAD+ -> 2-Inosose + H+ + NADH  (cytoplasm)
   Genes: HMPREF1152_RS01540

Squalene and cholesterol synthesis
1. Isopentenyl-Diphosphate D-Isomerase (IPDDI), EC 5.3.3.2
   Isopentenyl diphosphate <-> Dimethylallyl diphosphate  (cytoplasm)

Lysine metabolism
1. L-2-Amino-6-oxopimelate conversion to 2,3,4,5-Tetrahydrodipicolinate (spontaneous) (L2A6ODs)
   L-2-Amino-6-oxopimelate -> H2O + H+ + 2,3,4,5-Tetrahydrodipicolinate  (cytoplasm)

Glyoxylate and dicarboxylate metabolism
1. Phosphoglycolate Phosphatase (PGLYCP), EC 3.1.3.18
   2-phosphonatoglycolate(3-) + H2O -> glycolate + phosphate  (cytoplasm)
   Genes: HMPREF1152_RS06200

Oxidative phosphorylation
1. Inorganic Diphosphatase (PPA), EC 3.6.1.1
   H2O + Diphosphate -> H+ + 2 phosphate  (cytoplasm)
   Genes: HMPREF1152_RS01220

Lipoate metabolism
1. RE1944 (RE1944C), EC 2.3.1.65
   ATP + Lipoate <-> lipoyl-AMP(1-) + Diphosphate  (cytoplasm)
   Genes: HMPREF1152_RS02100

Selenoamino acid metabolism
1. Selenophosphate Synthase (SELNPS), EC 2.7.9.3
   ATP + H2O + Selenide -> AMP + phosphate + Selenophosphate  (cytoplasm)
   Genes: HMPREF1152_RS05665

ROS detoxification
1. hydrogen peroxide reductase (thioredoxin) (THIORDXi), EC 1.11.1.7
   Hydrogen peroxide + Reduced thioredoxin -> 2 H2O + Oxidized thioredoxin  (cytoplasm)
   Genes: HMPREF1152_RS07230

Others
1. Peptide-methionine thioredoxin-disulfide S-oxidoreductase (TRDOXOX)
   H2O + Peptide-L-methionine + Oxidized thioredoxin <-> Peptide-L-methionine (R)-S-oxide + Reduced thioredoxin  (cytoplasm)
   Genes: HMPREF1152_RS02680

Sulfur metabolism
1. Thioredoxin reductase (EC 1.8.1.9) (TRDRr)
   H+ + NADPH + Oxidized thioredoxin <-> NADP+ + Reduced thioredoxin  (cytoplasm)
   Genes: HMPREF1152_RS05695